SRR9220051.asm1 (Gibbons-Lab/2021_microbiome_course_data): Aromatic Compound degradation
Organism: an organism or community that the file does not name
8 reactions and 7 genes.
The model file names no subsystems; reactions are grouped by the subsystem or pathway that their identifiers have in BiGG, VMH, KEGG or MetaCyc, so a group may be only a fragment of its pathway.

reaction | equation | compartment | EC | gene rule | PMID
BZALDH: Benzyl alcohol dehydrogenase | Benzyl alcohol + NAD+ <-> Benzaldehyde + H+ + NADH | cytosol | 1.1.1.1, 1.1.1.21, 1.1.1.90 | k141_133_32 | -
BZDH: Benzaldehyde dehydrogenase | Benzaldehyde + H2O + NAD+ <-> Benzoate + 2 H+ + NADH | cytosol | 1.2.1.28, 1.2.1.29 | k141_72_4 | -
BZSS: Benzylsuccinate synthase | Fumarate + Toluene <-> Benzylsuccinate | cytosol | 4.1.99.11 | k141_110_15 and k141_110_16 | -
BZSCT: Benzylsuccinate CoA-transferase | Benzylsuccinate + Succinyl-CoA <-> Benzylsuccinyl-CoA + Succinate | cytosol | 2.8.3.15 | k141_150_5 | -
BZSCD: Benzylsuccinyl-CoA dehydrogenase | Benzylsuccinyl-CoA + FAD <-> FADH2 + E-Phenylitaconyl-CoA | cytosol | - | - | -
PICH: Phenylitaconyl-CoA hydratase | H2O + E-Phenylitaconyl-CoA <-> (Hydroxymethylphenyl)succinyl-CoA | cytosol | 4.2.1.- | k141_274_75 | -
HMPSCD: 2-[hydroxy(phenyl)methyl]-succinyl-CoA dehydrogenase | (Hydroxymethylphenyl)succinyl-CoA + NAD+ <-> H+ + NADH + O-Succinylbenzoyl-CoA | cytosol | - | k141_72_120 | -
VNDH_2: 4-hydroxybenzaldehyde dehydrogenase | 4-Hydroxybenzaldehyde + H2O + NAD+ <-> 4-Hydroxybenzoate + 2 H+ + NADH | cytosol | 1.2.1.28, 1.2.1.64 | k141_72_4 | -

Genes: k141_133_32, k141_72_4, k141_150_5, k141_110_15, k141_110_16, k141_72_120, k141_274_75